One subsystem of iAB965_mfa_version (AJBones/PhD-Models), a genome-scale metabolic model of an organism or community that the file does not name: 14 reactions and 10 genes.

reaction | equation | compartment | EC | gene rule | PMID
CTP:phosphatidate cytidyltransferase | CTP + H+ + Phosphatidate → CDP-diacylglycerol + Diphosphate | cytoplasm | - | gp_Cbei___ONE____ONE____NINE____THREE__ | -
N/A | CDP-diacylglycerol + Phosphatidylglycerol → Cardiolipin + CMP + H+ | cytoplasm | - | gp_Cbei___FOUR____FIVE____EIGHT____NINE__ | -
N/A | 2 Phosphatidylglycerol ⇌ Cardiolipin + Glycerol | cytoplasm | - | gp_Cbei___FOUR____FIVE____EIGHT____NINE__ | -
CDPdiacylglycerol:sn-glycerol-3-phosphate 3-phosphatidyltransferase | CDP-diacylglycerol + Glycerol 3-phosphate ⇌ CMP + H+ + Phosphatidylglycerophosphate | cytoplasm | - | gp_Cbei___ONE____TWO____ONE____FIVE__ or gp_Cbei___THREE____FOUR____SEVEN____THREE__ | -
N/A | H2O + Phosphatidylglycerophosphate → Phosphatidylglycerol + Phosphate | cytoplasm | - | - | -
sn-Glycero-3-phosphocholine glycerophosphohydrolase | sn-glycero-3-Phosphocholine + H2O → Choline + Glycerol 3-phosphate + H+ | cytoplasm | 3.1.4.2, 3.1.4.46 | gp_Cbei___FOUR____SEVEN____TWO____ZERO__ | -
CDP-glycerol pyrophosphorylase | CTP + Glycerol 3-phosphate + H+ → CDPglycerol + Diphosphate | cytoplasm | 2.7.7.39 | gp_Cbei___FOUR____THREE____THREE____EIGHT__ | -
sn-Glycerol-3-phosphate:FAD 2-oxidoreductase | FAD + Glycerol 3-phosphate → Dihydroxyacetone phosphate + FADH2 | cytoplasm | - | gp_Cbei___FOUR____FIVE____ZERO____EIGHT__ | -
sn-Glycerol-3-phosphate:NAD+ 2-oxidoreductase | Dihydroxyacetone phosphate + H+ + NADH → Glycerol 3-phosphate + NAD+ | cytoplasm | 1.1.1.8, 1.1.1.94 | gp_Cbei___ONE____ONE____THREE____FIVE__ or gp_Cbei___TWO____FIVE____ZERO____THREE__ | -
sn-glycerol 3-phosphate:ubiquinone oxidoreductase | Glycerol 3-phosphate + Ubiquinone → Dihydroxyacetone phosphate + Ubiquinol | cytoplasm | - | gp_Cbei___FOUR____FIVE____ZERO____EIGHT__ | -
sn-Glycerol-3-phosphate:NADP+ 2-oxidoreductase | Dihydroxyacetone phosphate + H+ + NADPH → Glycerol 3-phosphate + NADP+ | cytoplasm | 1.1.1.94 | gp_Cbei___ONE____ONE____THREE____FIVE__ or gp_Cbei___TWO____FIVE____ZERO____THREE__ | -
sn-Glycero-3-phosphoethanolamine glycerophosphohydrolase | sn-glycero-3-Phosphoethanolamine + H2O → Ethanolamine + Glycerol 3-phosphate + H+ | cytoplasm | 3.1.4.2, 3.1.4.46 | gp_Cbei___FOUR____SEVEN____TWO____ZERO__ | -
2-oxoisovalerate dehydrogenase | (S)-3-Methyl-2-oxopentanoate + CoA + NAD+ → 2-Methylbutanoyl-CoA + CO2 + NADH | cytoplasm | 1.2.1, 1.2.1.25 | gp_Cbei___ZERO____FIVE____FOUR____SIX__ | -
phosphatidylethanolamine N-methyltransferase | S-Adenosyl-L-methionine + Phosphatidylethanolamine → S-Adenosyl-L-homocysteine + H+ + N/A | cytoplasm | - | - | -

Genes: gp_Cbei___ONE____ONE____NINE____THREE__, gp_Cbei___FOUR____FIVE____EIGHT____NINE__, gp_Cbei___FOUR____THREE____THREE____EIGHT__, gp_Cbei___ONE____ONE____THREE____FIVE__, gp_Cbei___TWO____FIVE____ZERO____THREE__, gp_Cbei___FOUR____FIVE____ZERO____EIGHT__, gp_Cbei___FOUR____SEVEN____TWO____ZERO__, gp_Cbei___ZERO____FIVE____FOUR____SIX__, gp_Cbei___ONE____TWO____ONE____FIVE__, gp_Cbei___THREE____FOUR____SEVEN____THREE__

Subsystem: Glycerophospholipid metabolism